output_pathwaytools_HS (PaulineGHG/aucomana): TCA cycle III (animals)
Organism: an organism or community that the file does not name
8 reactions and 18 genes.

- 2-oxoglutarate + CoA + NAD+ => succinyl-CoA + CO2 + NADH in the cytosol. 2-oxoglutarate dehydrogenase complex, encoded by (CP000802_1_0120) or (CP000802_1_0772).
- succinate + CoA + ATP <=> succinyl-CoA + ADP + phosphate in the cytosol. succinate-CoA ligase, encoded by (CP000802_1_0774) or (CP000802_1_0773).
- (S)-malate <=> H2O + fumarate in the cytosol. fumarate hydratase, encoded by (CP000802_1_1678) or (CP000802_1_4362) or (CP000802_1_1679).
- (S)-malate + NAD+ <=> oxaloacetate + NADH + H+ in the cytosol. malate/L-lactate dehydrogenase, encoded by (CP000802_1_1557) or (CP000802_1_3427) or (CP000802_1_0853).
- acetyl-CoA + H2O + oxaloacetate => citrate + CoA + H+ in the cytosol. citrate (Si)-synthase, encoded by CP000802_1_0766.
- citrate <=> cis-aconitate + H2O in the cytosol. aconitate hydratase 1, encoded by (CP000802_1_0122) or (CP000802_1_1380).
- cis-aconitate + H2O <=> D-threo-isocitrate in the cytosol. cis-aconitate hydratase, encoded by (CP000802_1_0122) or (CP000802_1_1380).
- a ubiquinone + succinate => an ubiquinol + fumarate in the cytosol. succinate dehydrogenase, encoded by (CP000802_1_0767) or (CP000802_1_0770) or (CP000802_1_0769) or (CP000802_1_4397) or (CP000802_1_4396).

Genes: CP000802_1_0120, CP000802_1_0772, CP000802_1_0122, CP000802_1_1380, CP000802_1_0766, CP000802_1_1678, CP000802_1_4362, CP000802_1_1679, CP000802_1_1557, CP000802_1_3427, CP000802_1_0853, CP000802_1_0774, CP000802_1_0773, CP000802_1_0767, CP000802_1_0770, CP000802_1_0769, CP000802_1_4397, CP000802_1_4396